EMBL GEMs Comamonas aquatica CJG: Cofactor and Prosthetic Group Biosynthesis
Organism: Comamonas aquatica CJG
129 reactions and 114 genes.
The model file names no subsystems; reactions are grouped by the subsystem or pathway that their identifiers have in BiGG, VMH, KEGG or MetaCyc, so a group may be only a fragment of its pathway.

- 4-amino-4-deoxychorismate => 4-Aminobenzoate + H+ + Pyruvate in the cytosol. 4-aminobenzoate synthase (EC 4.1.3.38), encoded by WP_045266928.1.
- 4-Aminobenzoate + 6-hydroxymethyl-dihydropterin pyrophosphate => Dihydropteroate + Diphosphate in the cytosol. Dihydropteroate synthase (EC 2.5.1.15), encoded by WP_045267124.1.
- ATP + Dihydropteroate + L-Glutamate => ADP + 7,8-Dihydrofolate + H+ + Phosphate in the cytosol. Dihydrofolate synthase (EC 6.3.2.17), encoded by WP_045267839.1.
- 7,8-Dihydrofolate + H+ + NADPH <=> NADP+ + 5,6,7,8-Tetrahydrofolate in the cytosol. Dihydrofolate reductase (EC 1.5.1.3), encoded by WP_042412279.1.
- Glyceraldehyde 3-phosphate + H+ + Pyruvate => CO2 + 1-deoxy-D-xylulose 5-phosphate in the cytosol. 1-deoxy-D-xylulose 5-phosphate synthase (EC 2.2.1.7), encoded by WP_045266407.1.
- 1-deoxy-D-xylulose 5-phosphate + H+ + NADPH => 2-C-methyl-D-erythritol 4-phosphate + NADP+ in the cytosol. 1-deoxy-D-xylulose reductoisomerase (EC 1.1.1.267), encoded by WP_045266493.1.
- 2-C-methyl-D-erythritol 4-phosphate + CTP + H+ => 4-(cytidine 5'-diphospho)-2-C-methyl-D-erythritol + Diphosphate in the cytosol. 2-C-methyl-D-erythritol 4-phosphate cytidylyltransferase (EC 2.7.7.60), encoded by WP_045267827.1.
- 4-(cytidine 5'-diphospho)-2-C-methyl-D-erythritol + ATP => 2-phospho-4-(cytidine 5'-diphospho)-2-C-methyl-D-erythritol + ADP + H+ in the cytosol. 4-(cytidine 5'-diphospho)-2-C-methyl-D-erythritol kinase (EC 2.7.1.148), encoded by WP_045267459.1.
- 2-phospho-4-(cytidine 5'-diphospho)-2-C-methyl-D-erythritol => 2-C-methyl-D-erythritol 2,4-cyclodiphosphate + CMP in the cytosol. 2-C-methyl-D-erythritol 2,4-cyclodiphosphate synthase (EC 4.6.1.12), encoded by WP_045266559.1.
- 2-C-methyl-D-erythritol 2,4-cyclodiphosphate + NADH => 1-hydroxy-2-methyl-2-(E)-butenyl 4-diphosphate + H2O + NAD+ in the cytosol. 2C-methyl-D-erythritol 2,4 cyclodiphosphate dehydratase, encoded by ispG [WP_045267103_1].
- H+ + 1-hydroxy-2-methyl-2-(E)-butenyl 4-diphosphate + NADH => Dimethylallyl diphosphate + H2O + NAD+ in the cytosol. 1-hydroxy-2-methyl-2-(E)-butenyl 4-diphosphate reductase (dmpp) (EC 1.17.1.2), encoded by rpsA [WP_042417105_1].
- Dimethylallyl diphosphate + Isopentenyl diphosphate => Geranyl diphosphate + Diphosphate in the cytosol. Dimethylallyltranstransferase (EC 2.5.1.1), encoded by WP_045266406.1.
- Geranyl diphosphate + Isopentenyl diphosphate => Farnesyl diphosphate + Diphosphate in the cytosol. Geranyltranstransferase (EC 2.5.1.10), encoded by WP_045266406.1 or WP_045267959.1.
- Farnesyl diphosphate + H2O + Protoheme => Heme O + Diphosphate in the cytosol. Heme O synthase (EC 2.5.1.-), encoded by cyoE [WP_043385416_1].
- Farnesyl diphosphate + 5 Isopentenyl diphosphate => All-trans-Octaprenyl diphosphate + 5 Diphosphate in the cytosol. Octaprenyl pyrophosphate synthase (EC 2.5.1.90), encoded by WP_045267483.1.
- 1,4-Dihydroxy-2-naphthoate + All-trans-Octaprenyl diphosphate => 2-Demethylmenaquinone 8 + CO2 + H+ + Diphosphate in the cytosol. 1,4-dihydroxy-2-naphthoate octaprenyltransferase, no gene assigned.
- 2-Demethylmenaquinone 8 + S-Adenosyl-L-methionine => S-Adenosyl-L-homocysteine + H+ + Menaquinone 8 in the cytosol. S-adenosylmethione:2-demethylmenaquinone methyltransferase, encoded by WP_042416939.1 or WP_045266873.1.
- 4-Hydroxybenzoate + All-trans-Octaprenyl diphosphate => 3-Octaprenyl-4-hydroxybenzoate + Diphosphate in the cytosol. Hydroxybenzoate octaprenyltransferase (EC 2.5.1.39), encoded by ubiA [WP_043383839_1].
- 3-Octaprenyl-4-hydroxybenzoate + H+ => 2-Octaprenylphenol + CO2 in the cytosol. Octaprenyl-hydroxybenzoate decarboxylase (EC 4.1.1.98), no gene assigned.
- 2-Octaprenylphenol + 0.5 O2 => 2-Octaprenyl-6-hydroxyphenol in the cytosol. 2-Octaprenylphenol hydroxylase, encoded by WP_045267469.1.
- Farnesyl diphosphate + 8 Isopentenyl diphosphate => 8 Diphosphate + Undecaprenyl diphosphate in the cytosol. Undecaprenyl diphosphate synthase (EC 2.5.1, 2.5.1.31, 2.5.1.), encoded by WP_045266491.1.
- Isopentenyl diphosphate <=> Dimethylallyl diphosphate in the cytosol. Isopentenyl-diphosphate D-isomerase (EC 5.3.3.2), encoded by WP_042411601.1.
- H+ + 1-hydroxy-2-methyl-2-(E)-butenyl 4-diphosphate + NADH => H2O + Isopentenyl diphosphate + NAD+ in the cytosol. 1-hydroxy-2-methyl-2-(E)-butenyl 4-diphosphate reductase (ipdp) (EC 1.17.1.2), encoded by rpsA [WP_042417105_1] or WP_043384096.1.
- 1-deoxy-D-xylulose 5-phosphate + NAD+ + O-Phospho-4-hydroxy-L-threonine => CO2 + H+ + 2 H2O + NADH + Pyridoxine 5'-phosphate + Phosphate in the cytosol. Pyridoxine 5'-phosphate synthase, encoded by WP_045265715.1 or (WP_045265715.1 and WP_045267319.1).
- O2 + Pyridoxine 5'-phosphate => Hydrogen peroxide + Pyridoxal 5'-phosphate in the cytosol. Pyridoxine 5'-phosphate oxidase (EC 1.4.3.5), encoded by WP_045266781.1 or WP_070356673.1.
- D-Alanine + Pyridoxal 5'-phosphate => Pyridoxamine 5'-phosphate + Pyruvate in the cytosol. D-alanine transaminase, encoded by WP_042412245.1.
- H2O + Pyridoxamine 5'-phosphate => Phosphate + Pyridoxamine in the cytosol. Hypothetical enyme (EC 3.1.3.74), no gene assigned.
- H2O + O2 + Pyridoxamine 5'-phosphate => Hydrogen peroxide + Ammonium + Pyridoxal 5'-phosphate in the cytosol. Pyridoxamine 5'-phosphate oxidase (EC 1.4.3.5), encoded by WP_045266781.1 or WP_070356673.1.
- L-Alanine + Pyridoxal 5'-phosphate => Pyridoxamine 5'-phosphate + Pyruvate in the cytosol. Alanine transaminase, encoded by WP_042412245.1.
- ATP + L-Cysteine + 1-deoxy-D-xylulose 5-phosphate + L-Tyrosine => 4-Methyl-5-(2-phosphoethyl)-thiazole + L-Alanine + AMP + CO2 + H+ + H2O + Diphosphate + 4-Hydroxy-benzyl alcohol in the cytosol. Thiazole phosphate synthesis, encoded by WP_045267015.1 or WP_070356662.1.
- 2-Methyl-4-amino-5-hydroxymethylpyrimidine diphosphate + 4-Methyl-5-(2-phosphoethyl)-thiazole + H+ => Diphosphate + Thiamin monophosphate in the cytosol. Thiamine-phosphate diphosphorylase (EC 2.5.1.3), encoded by WP_045267013.1 or WP_045267016.1.
- ATP + Thiamin monophosphate => ADP + Thiamine diphosphate in the cytosol. Thiamine-phosphate kinase (EC 2.7.4.16), encoded by WP_070356662.1.
- H2O + Thiamine diphosphate => H+ + Phosphate + Thiamin monophosphate in the cytosol. Thiamin pyrophosphatase (EC 3.6.1.15), encoded by KAQ61_RS16360 [WP_043378465_1].
- 5-amino-1-(5-phospho-D-ribosyl)imidazole + H2O => 4-Amino-2-methyl-5-phosphomethylpyrimidine + 2 Formate + 4 H+ in the cytosol. 4-amino-2-methyl-5-phosphomethylpyrimidine synthetase, encoded by WP_045267142.1.
- 4-Amino-2-methyl-5-phosphomethylpyrimidine + ATP => 2-Methyl-4-amino-5-hydroxymethylpyrimidine diphosphate + ADP in the cytosol. Phosphomethylpyrimidine kinase (EC 2.7.4.7), encoded by WP_045266248.1 or WP_045267013.1.
- 2-Methyl-4-amino-5-hydroxymethylpyrimidine diphosphate + H2O => 4-Amino-2-methyl-5-phosphomethylpyrimidine + H+ + Phosphate in the cytosol. 2-Methyl-4-amino-5-hydroxymethylpyrimidine diphosphatase, encoded by KAQ61_RS16360 [WP_043378465_1].
- 5-amino-1-(5-phospho-D-ribosyl)imidazole + H2O + NAD+ => 4-Amino-2-methyl-5-phosphomethylpyrimidine + 2 Formate + 3 H+ + NADH in the cytosol. 4-amino-2-methyl-5-phosphomethylpyrimidine synthetase, encoded by WP_045267142.1.
- L-Aspartate + H+ => Beta-Alanine + CO2 in the cytosol. Aspartate 1-decarboxylase (EC 4.1.1.15), encoded by WP_042412846.1 or WP_045266347.1.
- Beta-Alanine + ATP + (R)-Pantoate => AMP + H+ + (R)-Pantothenate + Diphosphate in the cytosol. Pantothenate synthase (EC 6.3.2.1), encoded by WP_045266975.1.
- ATP + (R)-Pantothenate => D-4'-Phosphopantothenate + ADP + H+ in the cytosol. Pantothenate kinase (EC 2.7.1.33), encoded by KAQ61_RS13720 [WP_042418018_1].
- D-4'-Phosphopantothenate + CTP + L-Cysteine => N-((R)-4-Phosphopantothenoyl)-L-cysteine + CMP + H+ + Diphosphate in the cytosol. Phosphopantothenate-cysteine ligase (EC 6.3.2.5), encoded by WP_045266372.1.
- N-((R)-4-Phosphopantothenoyl)-L-cysteine + H+ => CO2 + Pantetheine 4'-phosphate in the cytosol. Phosphopantothenoylcysteine decarboxylase (EC 4.1.1.36), encoded by WP_045266372.1.
- ATP + H+ + Pantetheine 4'-phosphate => Dephospho-CoA + Diphosphate in the cytosol. Pantetheine-phosphate adenylyltransferase (EC 2.7.7.3), encoded by WP_045266308.1.
- ATP + Dephospho-CoA => ADP + CoA + H+ in the cytosol. Dephospho-CoA kinase (EC 2.7.1.24), encoded by WP_045267487.1.
- L-Cysteine + Dethiobiotin => L-Alanine + Biotin + 2 H+ in the cytosol. Biotin synthase (ala-L producing), encoded by WP_045266325.1.
- Dethiobiotin + 2 Sulfur <=> Biotin + Hydrogen sulfide in the cytosol. Biotin synthase (EC 2.8.1.6), no gene assigned.
- S-Adenosyl-L-methionine + Dethiobiotin + Sulfur => Biotin + 5'-Deoxyadenosine + H+ + L-Methionine in the cytosol. Biotin synthase (EC 2.8.1.6), encoded by WP_045266325.1.
- 5'-Deoxyadenosine + H2O => 5'-deoxyribose + Adenine in the cytosol. 5'-deoxyadenosine nuclosidase, encoded by WP_043378801.1.
- ATP + Cobinamide + H+ <=> Adenosyl cobinamide + Inorganic triphosphate in the cytosol. Cobinamide adenyltransferase (EC 2.5.1.17), encoded by WP_045266663.1.
- ATP + Cob(I)alamin + H+ <=> Adenosylcobalamin + Inorganic triphosphate in the cytosol. Cob(I)alamin adenosyltransferase (EC 2.5.1.17), encoded by WP_045266663.1.
- ATP + Cobinamide + H2O => Adenosyl cobinamide + Phosphate + Diphosphate in the cytosol. Cobinamide adenyltransferase, encoded by WP_045266663.1.
- ATP + Cob(I)alamin + H2O => Adenosylcobalamin + Phosphate + Diphosphate in the cytosol. Cob(I)alamin adenosyltransferase (EC 2.5.1.17), encoded by WP_045266663.1.
- GTP + H2O => Cyclic pyranopterin monophosphate + Diphosphate in the cytosol. Cyclic pyranopterin monophosphate synthase (EC 4.1.99.18), encoded by WP_045265853.1 and WP_045266520.1.
- Cyclic pyranopterin monophosphate + Cu2+ + 2 MoaD Protein with thiocarboxylate => 5 H+ + 2 MoaD Protein with carboxylate + Molybdopterin in the cytosol. Molybdopterin synthase, encoded by moaD [WP_042411193_1] and WP_045268031.1.
- ATP + H+ + MoaD Protein with carboxylate => MoaD Protein with bound AMP + Diphosphate in the cytosol. Molybdopterin synthase sulfurylase, encoded by WP_045266922.1 or WP_045267747.1.
- IscS with bound sulfur + MoaD Protein with bound AMP + NADH => AMP + IscS sulfur acceptor protein + MoaD Protein with thiocarboxylate + NAD+ in the cytosol. MoaD sulfuration (nadh, assumed), encoded by moaD [WP_042411193_1] and WP_045266710.1.
- L-Cysteine + IscS sulfur acceptor protein => L-Alanine + IscS with bound sulfur in the cytosol. ISC Cysteine desulfuration, encoded by WP_045266710.1.
- [2Fe-1S] desulfurated iron-sulfur cluster + IscS with bound sulfur + IscU scaffold protein => 4 H+ + IscS sulfur acceptor protein + IscU with bound [2Fe-2S] cluster in the cytosol. ISC [2Fe-2S] regeneration, encoded by iscU [WP_043377907_1] and WP_045266710.1.
- FADH2 + 2 Fe2+ + 2 IscS with bound sulfur + IscU with bound [2Fe-2S] cluster => FAD + 6 H+ + 2 IscS sulfur acceptor protein + IscU with two bound [2Fe-2S] clusters in the cytosol. ISC [2Fe-2S] Synthesis II, encoded by iscU [WP_043377907_1] and WP_045266710.1 and WP_045267519.1.
- FADH2 + 2 H+ + IscU with two bound [2Fe-2S] clusters => FAD + IscU with bound [4Fe-4S] cluster in the cytosol. ISC [4Fe-4S] Reduction, encoded by iscU [WP_043377907_1].
- 4 H+ + IscU with bound [4Fe-4S] cluster => [4Fe-4S] iron-sulfur cluster + IscU scaffold protein in the cytosol. ISC [4Fe-4S] Transfer, encoded by iscA [WP_042412779_1] and iscU [WP_043377907_1].
- 2 [4Fe-4S] iron-sulfur cluster + 2 H+ + Hydrogen peroxide => 2 [3Fe-4S] damaged iron-sulfur cluster + 2 Fe3+ + 2 H2O in the cytosol. Iron-sulfur cluster damage (peroxide, spontaneous), spontaneous (no gene).
- [3Fe-4S] damaged iron-sulfur cluster + Fe2+ => [4Fe-4S] iron-sulfur cluster in the cytosol. Iron-sulfur cluster repair, encoded by WP_045266015.1.
- [4Fe-4S] iron-sulfur cluster + 2 S-Adenosyl-L-methionine + H+ + NAD+ + Octanoate (protein bound) => [2Fe-2S] iron-sulfur cluster + 2 5'-Deoxyadenosine + 2 Fe2+ + Lipoate (protein bound) + 2 L-Methionine + NADH in the cytosol. Lipoate synthase, encoded by lipA [WP_043387309_1].
- [2Fe-2S] iron-sulfur cluster + S-Adenosyl-L-methionine + Dethiobiotin => [2Fe-1S] desulfurated iron-sulfur cluster + Biotin + 5'-Deoxyadenosine + H+ + L-Methionine in the cytosol. Biotin synthase, encoded by WP_045266325.1.
- Fe2+ + Protoporphyrin => 2 H+ + Protoheme in the cytosol. Ferrochelatase (EC 4.99.1.1), encoded by WP_045267043.1.
- 4 H+ + IscU with bound [2Fe-2S] cluster => [2Fe-2S] iron-sulfur cluster + IscU scaffold protein in the cytosol. ISC [2Fe-2S] Transfer, encoded by iscA [WP_042412779_1] and iscU [WP_043377907_1].
- ATP + H+ + Molybdopterin => Adenylated molybdopterin + Diphosphate in the cytosol. Molybdopterin adenylyltransferase (EC 2.7.7.75), encoded by WP_045266411.1.
- Molybdenum cofactor + Adenylated molybdopterin => AMP + Bis-molybdenum cofactor + Cu2+ in the cytosol. Bis-molybdenum cofactor synthase, encoded by WP_045267292.1.
- Bis-molybdenum cofactor + GTP + H+ => Bis-molybdopterin mono-guanine dinucleotide + Diphosphate in the cytosol. Bis-molybdopterin guanine dinucleotide synthase (single GDP), encoded by WP_045267293.1 or WP_045267814.1 or (WP_045267293.1 and WP_045267814.1).
- Bis-molybdopterin mono-guanine dinucleotide + GTP + H+ => Bis-molybdopterin guanine dinucleotide + Diphosphate in the cytosol. Bis-molybdopterin guanine dinucleotide synthase, encoded by WP_045267293.1 or WP_045267814.1 or (WP_045267293.1 and WP_045267814.1).
- 2 H+ + Molybdate + Adenylated molybdopterin => AMP + Cu2+ + H2O + Molybdenum cofactor in the cytosol. Molybdenum cofactor synthase, encoded by WP_045267292.1.
- D-Ribulose 5-phosphate => 3,4-dihydroxy-2-butanone 4-phosphate + Formate + H+ in the cytosol. 3,4-Dihydroxy-2-butanone-4-phosphate synthase (EC 4.1.99.12), encoded by WP_045266463.1.
- 4-(1-D-Ribitylamino)-5-aminouracil + 3,4-dihydroxy-2-butanone 4-phosphate => 6,7-Dimethyl-8-(1-D-ribityl)lumazine + 2 H2O + Phosphate in the cytosol. Riboflavin synthase (EC 2.5.1.78), encoded by WP_045266027.1 or WP_045266462.1.
- 2 6,7-Dimethyl-8-(1-D-ribityl)lumazine => 4-(1-D-Ribitylamino)-5-aminouracil + Riboflavin in the cytosol. Riboflavin synthase (EC 2.5.1.9), encoded by WP_045266462.1.
- ATP + Riboflavin => ADP + FMN + H+ in the cytosol. Riboflavin kinase (EC 2.7.1.26), encoded by KAQ61_RS01335 [WP_045267397_1] or WP_045268085.1.
- ATP + FMN + H+ => FAD + Diphosphate in the cytosol. FMN adenylyltransferase (EC 2.7.7.2), encoded by KAQ61_RS01335 [WP_045267397_1].
- FMN + H+ + NADH => Reduced FMN + NAD+ in the cytosol. FMN reductase (EC 1.5.1.42), encoded by WP_045266824.1 or WP_045266970.1.
- FMN + H+ + NADPH => Reduced FMN + NADP+ in the cytosol. FMN reductase (EC 1.5.1.39), encoded by WP_045266970.1.
- D-Erythrose 4-phosphate + H2O + NAD+ <=> 4-Phospho-D-erythronate + 2 H+ + NADH in the cytosol. Erythrose 4-phosphate dehydrogenase (EC 1.2.1.72), encoded by WP_042415907.1.
- 4-Phospho-D-erythronate + NAD+ <=> H+ + NADH + 2-Oxo-3-hydroxy-4-phosphobutanoate in the cytosol. Erythronate 4-phosphate (4per) dehydrogenase (EC 1.1.1.290), no gene assigned.
- L-Glutamate + 2-Oxo-3-hydroxy-4-phosphobutanoate <=> 2-Oxoglutarate + O-Phospho-4-hydroxy-L-threonine in the cytosol. O-Phospho-4-hydroxy-L-threonine:2-oxoglutarate aminotransferase (EC 2.6.1.52), encoded by WP_045266612.1.
- ATP + GDP => AMP + H+ + Guanosine 3',5'-bis(diphosphate) in the cytosol. GDP diphosphokinase (EC 2.7.6.5), encoded by WP_045266357.1 or WP_045266561.1.
- H2O + Guanosine 3',5'-bis(diphosphate) => GDP + Diphosphate in the cytosol. Guanosine-3',5'-bis(diphosphate) 3'-diphosphatase (EC 3.1.7.2), encoded by WP_045266357.1.
- ATP + L-Cysteine + L-Glutamate => ADP + Gamma-L-Glutamyl-L-cysteine + H+ + Phosphate in the cytosol. Gamma-glutamylcysteine synthetase (EC 6.3.2.2), encoded by WP_045266466.1.
- ATP + Gamma-L-Glutamyl-L-cysteine + Glycine => ADP + Reduced glutathione + H+ + Phosphate in the cytosol. Glutathione synthetase (EC 6.3.2.3), encoded by WP_045267642.1.
- Formaldehyde + Reduced glutathione <=> Hydroxymethylglutathione in the cytosol. Formaldehyde glutathione ligase (spontaneous) (EC 4.4.1.22), spontaneous (no gene).
- Hydroxymethylglutathione + NAD+ <=> S-Formylglutathione + H+ + NADH in the cytosol. Formaldehyde dehydrogenase (EC 1.1.1, 1.1.1.284), encoded by WP_045267115.1.
- S-Formylglutathione + H2O => Formate + Reduced glutathione + H+ in the cytosol. S-Formylglutathione hydralase (EC 3.1.2.12), encoded by WP_045267119.1.
- Oxidized glutathione + H+ + NADPH <=> 2 Reduced glutathione + NADP+ in the cytosol. Glutathione oxidoreductase (EC 1.8.1.7), no gene assigned.
- GTP + H2O => 2-Amino-4-hydroxy-6-(erythro-1,2,3-trihydroxypropyl)dihydropteridine triphosphate + Formate + H+ in the cytosol. GTP cyclohydrolase I (EC 3.5.4.16), encoded by WP_045268069.1.
- 2-Amino-4-hydroxy-6-(erythro-1,2,3-trihydroxypropyl)dihydropteridine triphosphate + H2O => Dihydroneopterin monophosphate + H+ + Diphosphate in the cytosol. Dihydroneopterin triphosphate pyrophosphatase (EC 3.6.1.67), encoded by KAQ61_RS00770 [WP_042416989_1] or WP_043379908.1 or WP_045265752.1 or WP_045265772.1 or WP_045267467.1 or WP_081770868.1 or WP_083215240.1.
- Dihydroneopterin monophosphate + H2O => Dihydroneopterin + Phosphate in the cytosol. Dihydroneopterin monophosphate dephosphorylase (EC 3.6.1.-), encoded by KAQ61_RS00770 [WP_042416989_1] or WP_045265752.1 or WP_045265778.1 or WP_081770868.1 or WP_083215240.1.
- Dihydroneopterin <=> 6-hydroxymethyl dihydropterin + Glycolaldehyde in the cytosol. Dihydroneopterin aldolase reversible (EC 4.1.2.25), no gene assigned.
- 6-hydroxymethyl dihydropterin + ATP => 6-hydroxymethyl-dihydropterin pyrophosphate + AMP + H+ in the cytosol. 6-hydroxymethyl-dihydropterin pyrophosphokinase (EC 2.7.6.3), encoded by WP_045267164.1.
- GTP + 3 H2O => 2,5-Diamino-6-(ribosylamino)-4-(3H)-pyrimidinone 5'-phosphate + Formate + 2 H+ + Diphosphate in the cytosol. GTP cyclohydrolase II (25drapp) (EC 3.5.4.25), encoded by WP_045266463.1.
- 2,5-Diamino-6-(ribosylamino)-4-(3H)-pyrimidinone 5'-phosphate + H+ + H2O => 5-Amino-6-(5'-phosphoribosylamino)uracil + Ammonium in the cytosol. Diaminohydroxyphosphoribosylaminopryrimidine deaminase (25drapp) (EC 3.5.4.26), encoded by WP_045267280.1.
- 5-Amino-6-(5'-phosphoribosylamino)uracil + H+ + NADPH => 5-Amino-6-(5'-phosphoribitylamino)uracil + NADP+ in the cytosol. 5-amino-6-(5-phosphoribosylamino)uracil reductase (EC 1.1.1.193), encoded by WP_045267280.1.
- 5-Amino-6-(5'-phosphoribitylamino)uracil + H2O => 4-(1-D-Ribitylamino)-5-aminouracil + Phosphate in the cytosol. Pyrimidine phosphatase (EC 3.1.3.-), encoded by WP_045267522.1.
- ATP + GTP => AMP + Guanosine 3'-diphosphate 5'-triphosphate + H+ in the cytosol. GTP diphosphokinase (EC 2.7.6.5), encoded by WP_045266357.1 or WP_045266561.1.
- Guanosine 3'-diphosphate 5'-triphosphate + H2O => GTP + Diphosphate in the cytosol. Guanosine 3'-diphosphate 5'-triphosphate 3'-diphosphatase (EC 3.1.7.2), encoded by WP_045266357.1.
- Guanosine 3'-diphosphate 5'-triphosphate + H2O => H+ + Phosphate + Guanosine 3',5'-bis(diphosphate) in the cytosol. Guanosine-5'-triphosphate,3'-diphosphate diphosphatase (EC 3.6.1.40), encoded by WP_045267078.1.
- 4-Amino-5-hydroxymethyl-2-methylpyrimidine + ATP => 4-Amino-2-methyl-5-phosphomethylpyrimidine + ADP + H+ in the cytosol. Hydroxymethylpyrimidine kinase (ATP) (EC 2.7.1.49), encoded by WP_045266248.1 or WP_045267013.1.
- Chorismate <=> Isochorismate in the cytosol. Isochorismate synthase (EC 5.4.4.2), no gene assigned.
- H+ + Octanoyl-ACP (n-C8:0ACP) => Acyl carrier protein + Octanoate (protein bound) in the cytosol. Lipoyl(octanoyl) transferase, encoded by WP_045265658.1.
- 3-Methyl-2-oxobutanoate + H2O + 5,10-Methylenetetrahydrofolate => 2-Dehydropantoate + 5,6,7,8-Tetrahydrofolate in the cytosol. 3-methyl-2-oxobutanoate hydroxymethyltransferase (EC 2.1.2.11), encoded by WP_045266976.1.
- 2-Dehydropantoate + H+ + NADPH => NADP+ + (R)-Pantoate in the cytosol. 2-dehydropantoate 2-reductase (EC 1.1.1.169), no gene assigned.
- H2O + NAD+ => AMP + 2 H+ + NMN in the cytosol. NAD diphosphatase (EC 3.6.1.9), encoded by WP_045266702.1 or WP_045267151.1.
- ATP + H+ + NMN => NAD+ + Diphosphate in the cytosol. Nicotinamide-nucleotide adenylyltransferase (EC 2.7.7.18), encoded by WP_045266064.1.
- ATP + NAD+ => ADP + H+ + NADP+ in the cytosol. NAD kinase (EC 2.7.1.23), encoded by KAQ61_RS01035 [WP_042416851_1].
- ATP + Deamino-NAD+ + Ammonium => AMP + H+ + NAD+ + Diphosphate in the cytosol. NAD synthase (nh3) (EC 6.3.1.5), encoded by WP_045265888.1 or WP_045266524.1.
- H2O + Nicotinamide => Nicotinate + Ammonium in the cytosol. Nicotinamidase (EC 3.5.1.19), encoded by WP_045265963.1.
- ATP + H2O + Nicotinate + 5-Phospho-alpha-D-ribose 1-diphosphate => ADP + Nicotinate D-ribonucleotide + Phosphate + Diphosphate in the cytosol. Nicotinic acid mononucleotide pyrophosphorylase (EC 6.3.4.21), encoded by WP_045266065.1 or WP_045266589.1.
- ATP + Pyridoxal => ADP + H+ + Pyridoxal 5'-phosphate in the cytosol. Pyridoxal kinase (EC 2.7.1.35), no gene assigned.
- ATP + N Ribosylnicotinamide C11H15N2O5 => ADP + H+ + NMN in the cytosol. Ribosylnicotinamide kinase (EC 2.7.1.22), encoded by WP_083215404.1.
- 2-Succinyl-6-hydroxy-2,4-cyclohexadiene-1-carboxylate => H2O + O-Succinylbenzoate in the cytosol. O-succinylbenzoate-CoA synthase (EC 4.2.1.113), no gene assigned.
- ATP + CoA + O-Succinylbenzoate => AMP + Diphosphate + O-Succinylbenzoyl-CoA in the cytosol. O-succinylbenzoate-CoA ligase (EC 6.2.1.26), no gene assigned.
- H+ + O-Succinylbenzoyl-CoA => 1,4-dihydroxy-2-napthoyl-CoA + H2O in the cytosol. 1,4-dihydroxy-2-napthoyl-CoA synthase, no gene assigned.
- 1,4-dihydroxy-2-napthoyl-CoA + H2O => CoA + 1,4-Dihydroxy-2-naphthoate + H+ in the cytosol. 1,4-dihydroxy-2-napthoyl-CoA thioesterase, encoded by WP_045266460.1.
- Coproporphyrinogen III + 2 H+ + O2 => 2 CO2 + 2 H2O + Protoporphyrinogen IX in the cytosol. Coproporphyrinogen oxidase (O2 required) (EC 1.3.3.3), encoded by WP_045266728.1.
- 1.5 O2 + Protoporphyrinogen IX => 3 H2O + Protoporphyrin in the cytosol. Protoporphyrinogen oxidase (aerobic) (EC 1.3.3.4), encoded by WP_045267481.1 or WP_045267588.1.
- 2 S-Adenosyl-L-methionine + Coproporphyrinogen III => 2 CO2 + 2 5'-Deoxyadenosine + 2 L-Methionine + Protoporphyrinogen IX in the cytosol. Oxygen Independent coproporphyrinogen-III oxidase (EC 1.3.99.22), encoded by hemN [WP_043382206_1] or WP_045266361.1.
- L-Glutamate 1-semialdehyde <=> 5-Amino-4-oxopentanoate in the cytosol. Glutamate-1-semialdehyde aminotransferase (EC 5.4.3.8), encoded by WP_045266247.1.
- 2 5-Amino-4-oxopentanoate => H+ + 2 H2O + Porphobilinogen in the cytosol. Porphobilinogen synthase (EC 4.2.1.24), encoded by WP_045267589.1.
- H2O + 4 Porphobilinogen => Hydroxymethylbilane + 4 Ammonium in the cytosol. Hydroxymethylbilane synthase (EC 4.3.1.8), encoded by WP_045267146.1.
- Hydroxymethylbilane => H2O + Uroporphyrinogen III in the cytosol. Uroporphyrinogen-III synthase (EC 4.2.1.75), encoded by WP_045267147.1.
- 4 H+ + Uroporphyrinogen III => 4 CO2 + Coproporphyrinogen III in the cytosol. Uroporphyrinogen decarboxylase (uroporphyrinogen III) (EC 4.1.1.37), encoded by WP_045265632.1.
- L-Glutamyl-tRNA(Glu) + H+ + NADPH => L-Glutamate 1-semialdehyde + NADP+ + TRNA (Glu) in the cytosol. Glutamyl-tRNA reductase (EC 1.2.1.70), encoded by WP_045267479.1.
- ATP + L-Glutamate + TRNA (Glu) => AMP + L-Glutamyl-tRNA(Glu) + Diphosphate in the cytosol. Glutamyl-tRNA synthetase (EC 6.1.1.24), encoded by WP_045266586.1.

Genes: KAQ61_RS16360, WP_043378801.1, WP_045266928.1, WP_042412245.1, WP_042416939.1, WP_045266873.1, WP_045267142.1, WP_045267280.1, WP_042412846.1, WP_045266347.1, WP_045267292.1, WP_045267293.1, WP_045267814.1, WP_045266325.1, WP_045266663.1, WP_045267459.1, WP_045265853.1, WP_045266520.1, WP_045266728.1, hemN, WP_045266361.1, WP_045266463.1, WP_042412279.1, WP_045267839.1, WP_045266460.1, WP_045267124.1, WP_045266406.1, rpsA, KAQ61_RS00770, WP_045265752.1, WP_045265778.1, WP_081770868.1, WP_083215240.1, WP_043379908.1, WP_045265772.1, WP_045267467.1, WP_045267487.1, WP_045266493.1, WP_045266407.1, WP_042415907.1, WP_045267115.1, WP_045267043.1, WP_045266015.1, KAQ61_RS01335, WP_045266824.1, WP_045266970.1, WP_045266247.1, WP_045266357.1, WP_045266561.1, WP_045266466.1, WP_045267479.1, WP_045266586.1, WP_045267959.1, WP_045267642.1, WP_045268069.1, WP_045267078.1, ubiA, cyoE, WP_045267146.1, WP_045266248.1, WP_045267013.1, WP_045267164.1, iscU, WP_045266710.1, WP_045267519.1, iscA, WP_042411601.1, WP_043384096.1, WP_045265658.1, lipA, ispG, WP_045266559.1, WP_045267827.1, moaD, WP_045266976.1, WP_045266411.1, WP_045268031.1, WP_045266922.1, WP_045267747.1, WP_045266702.1, WP_045267151.1, KAQ61_RS01035, WP_045265888.1, WP_045266524.1, WP_045266065.1, WP_045266589.1, WP_045266064.1, WP_045265963.1, WP_045267483.1, WP_045266612.1, WP_045267469.1, WP_045266975.1, WP_045266781.1, WP_070356673.1, WP_045265715.1, WP_045267319.1, WP_045267522.1, KAQ61_RS13720, WP_045267589.1, WP_045266372.1, WP_045267481.1, WP_045267588.1, WP_045266308.1, WP_045268085.1, WP_045266027.1, WP_045266462.1, WP_083215404.1, WP_045267119.1, WP_045267015.1, WP_070356662.1, WP_045267016.1, WP_045266491.1, WP_045267147.1, WP_045265632.1